One subsystem of model_modified (SysBioChalmers/EnzymeConstrained_humanModels), a genome-scale metabolic model of Homo sapiens: 64 reactions and 60 genes.

1. HMR_4030, EC 2.7.4.6
   ADP + CTP <-> ATP + CDP  (mitochondria)
   Genes: NME1-NME2 or NME3 or NME4 or NME5 or NME7 or NME6 or NME1 or NME2
   Evidence: PMID 132087

2. HMR_4670, EC 2.7.4.6
   ADP + dCTP <-> ATP + dCDP  (cytosol)
   Genes: NME1-NME2 or NME3 or NME4 or NME5 or NME7 or NME6 or NME1 or NME2
   Evidence: PMID 11768308, 2546816, 2832402

3. HMR_4512, EC 2.7.4.14
   ADP + dCDP <-> ATP + dCMP  (cytosol)
   Genes: CMPK1
   Evidence: PMID 10462544, 11912132

4. HMR_4510, EC 3.1.3.5
   dCMP + H2O -> deoxycytidine + Pi  (cytosol)
   Genes: NT5C2 or NT5C3A or NT5C or NT5E or NT5C3B or RBAK or NT5M
   Evidence: PMID 11690631, 17405878, 6284244, 7999131

5. HMR_4513, EC 2.7.1.74
   ATP + deoxycytidine -> ADP + dCMP + H+  (cytosol)
   Genes: DCK
   Evidence: PMID 12036920, 1657002, 213049, 8399394, 9342341, 9593124

6. HMR_4673, EC 2.7.4.6
   ADP + dUTP <-> ATP + dUDP  (cytosol)
   Genes: NME1-NME2 or NME3 or NME4 or NME5 or NME7 or NME6 or NME1 or NME2
   Evidence: PMID 132087

7. HMR_4675, EC 2.7.4.6
   ATP + dUDP -> ADP + dUTP  (mitochondria)
   Genes: NME1-NME2 or NME3 or NME4 or NME5 or NME7 or NME6 or NME1 or NME2
   Evidence: PMID 132087

8. HMR_4643, EC 3.6.1.23, 3.6.1.19
   dUTP + H2O -> dUMP + H+ + PPi  (mitochondria)
   Genes: ITPA or DUT
   Evidence: PMID 8631816

9. HMR_6621, EC 1.17.4.1
   dUTP + H2O + oxidized thioredoxin <-> thioredoxin + UTP  (mitochondria)
   Genes: (TXN2 or TXN) and RRM2B and RRM1 and RRM2
   Evidence: PMID 6997299, 8483833

10. Ribonucleoside-Diphosphate Reductase, EC 1.17.4.1
   thioredoxin + UTP <-> dUTP + H2O + mitooxidized thioredoxin  (mitochondria)
   Evidence: PMID 6997299, 8483833

11. HMR_6615, EC 2.7.4.6
   dADP + dTTP <-> dATP + dTDP  (mitochondria)
   Genes: NME1-NME2 or NME3 or NME4 or NME5 or NME7 or NME6 or NME1 or NME2
   Evidence: PMID 3026468

12. HMR_6612, EC 2.7.4.9
   dADP + dTDP <-> dATP + dTMP  (mitochondria)
   Genes: DTYMK
   Evidence: PMID 8024690

13. HMR_4484, EC 3.1.3.5, 3.1.3.35
   dTMP + H2O -> Pi + thymidine  (mitochondria)
   Genes: NT5C2 or NT5C3A or NT5C or NT5E or NT5C3B or RBAK or NT5M
   Evidence: PMID 14235544, 15262124, 15990964

14. DTMP Kinase in Mitochondria, EC 2.7.4.12, 2.7.4.13, 2.7.4.9
   ATP + dTMP -> ADP + dTDP  (mitochondria)
   Genes: DTYMK
   Evidence: PMID 17403938

15. HMR_6616, EC 2.7.4.6
   dADP + dTTP <-> dATP + dTDP  (nucleus)
   Genes: NME1-NME2 or NME3 or NME4 or NME5 or NME7 or NME6 or NME1 or NME2
   Evidence: PMID 3026468

16. HMR_3931, EC 1.8.1.9
   H+ + NADPH + oxidized thioredoxin -> NADP+ + thioredoxin  (cytosol)
   Genes: TXNRD2 or TXNRD3 or TXNRD1
   Evidence: PMID 10462449, 11060283, 15110392

17. HMR_4008, EC 2.7.4.14, 2.7.4.4
   ADP + UDP <-> ATP + UMP  (cytosol)
   Genes: CMPK1
   Evidence: PMID 10462544, 11912132, 132087, 7581800, 8867780

18. HMR_3970, EC 3.1.3.5
   H2O + UMP -> Pi + uridine  (cytosol)
   Genes: NT5C2 or NT5C3A or NT5C or NT5E or NT5C3B or NT5M

19. HMR_3969, EC 2.7.1.48
   ITP + uridine -> H+ + IDP + UMP  (cytosol)
   Genes: UCK1 or UCK2

20. HMR_4579, EC 2.4.2.3
   Pi + uridine <-> ribose-1-phosphate + uracil  (cytosol)
   Genes: UPP1
   Evidence: PMID 8339277

21. HMR_4343, EC 2.4.2.9
   PRPP + uracil -> PPi + UMP  (cytosol)
   Genes: UPRT

22. HMR_4345, EC 1.3.1.2
   5,6-Dihydrouracil + NADP+ <-> H+ + NADPH + uracil  (cytosol)
   Genes: DPYD
   Evidence: PMID 15450176, 8429016

23. HMR_5299, EC 2.7.1.48
   ATP + uridine -> ADP + H+ + UMP  (cytosol)
   Genes: UCK1 or UCK2 or UCKL1
   Evidence: PMID 11306702, 9923963

24. HMR_5352, EC 2.7.1.48
   dUTP + uridine -> dUDP + H+ + UMP  (cytosol)
   Genes: UCK1 or UCK2 or UCKL1
   Evidence: PMID 11306702, 11494055, 64250, 9923963

25. HMR_4034, EC 6.3.5.5
   2 ATP + glutamine + H2O + HCO3- -> 2 ADP + carbamoyl-phosphate + glutamate + 2 H+ + Pi  (cytosol)
   Genes: CAD
   Evidence: PMID 2472341, 29209, 8089153

26. HMR_4050, EC 2.1.3.2
   H+ + N-carbamoyl-L-aspartate + Pi <-> aspartate + carbamoyl-phosphate  (cytosol)
   Genes: CAD
   Evidence: PMID 13319326, 29209

27. HMR_4036, EC 4.1.1.23
   H+ + orotidine-5-phosphate -> CO2 + UMP  (cytosol)
   Genes: UMPS
   Evidence: PMID 856170, 8631878, 9042911

28. HMR_4059, EC 3.6.1.5, 3.6.1.6
   H2O + UDP -> H+ + Pi + UMP  (endoplasmic reticulum)
   Genes: ENTPD1 or CANT1 or ENTPD5 or ENTPD4 or ENTPD6
   Evidence: PMID 10858452

29. HMR_4060, EC 3.6.1.5, 3.6.1.6
   H2O + UDP -> H+ + Pi + UMP  (extracellular)
   Genes: ENTPD1 or CANT1 or ENTPD5 or ENTPD4 or ENTPD6
   Evidence: PMID 10858452

30. HMR_4127, EC 3.6.1.8, 3.6.1.9, 3.6.1.45
   H2O + UDP-glucose -> glucose-1-phosphate + 2 H+ + UMP  (cytosol)
   Genes: NUDT14 or ENPP1
   Evidence: PMID 11579996, 11946484, 12429023, 12846830, 1315502, 2822037, 2848456, 3001038, 4403504, 7532398, 7860751, 8001561

31. HMR_4177, EC 3.1.3.5
   CMP + H2O -> cytidine + Pi  (cytosol)
   Genes: NT5C2 or NT5C3A or NT5C or NT5E or NT5C3B or RBAK or NT5M
   Evidence: PMID 7479738

32. HMR_4182, EC 2.7.1.-
   cytidine + GTP -> CMP + GDP + H+  (cytosol)
   Genes: FAM20B or FN3KRP or NOL9 or FN3K or FGGY

33. HMR_4676, EC 2.7.1.48
   cytidine + dUTP -> CMP + dUDP + H+  (cytosol)
   Genes: UCK1 or UCK2 or UCKL1
   Evidence: PMID 11306702, 9923963

34. HMR_4179, EC 3.1.3.5
   CMP + H2O -> cytidine + Pi  (extracellular)
   Genes: NT5C2 or NT5C3A or NT5C or NT5E or NT5C3B or RBAK or NT5M
   Evidence: PMID 7479738

35. HMR_4192, EC 3.6.1.5
   CTP + H2O -> CDP + H+ + Pi  (extracellular)
   Genes: ENTPD1
   Evidence: PMID 15652174, 16752921, 17095758

36. HMR_4183, EC 3.6.1.5
   CDP + H2O -> CMP + H+ + Pi  (extracellular)
   Genes: ENTPD1
   Evidence: PMID 15652174, 16752921, 17095758

37. HMR_4210, EC 2.7.1.40
   H+ + PEP + UDP -> pyruvate + UTP  (cytosol)
   Genes: PKM or PKLR
   Evidence: PMID 1009117, 7154942

38. HMR_6627, EC 2.7.1.40
   dTDP + H+ + PEP <-> dTTP + pyruvate  (cytosol)
   Genes: PKM or PKLR
   Evidence: PMID 8967971, 10585400

39. HMR_6614, EC 2.7.4.6
   dADP + dTTP <-> dATP + dTDP  (cytosol)
   Genes: NME1-NME2 or NME3 or NME4 or NME5 or NME7 or NME6 or NME1 or NME2
   Evidence: PMID 3026468

40. HMR_4635, EC 2.7.4.6
   ADP + dTTP <-> ATP + dTDP  (cytosol)
   Genes: NME1-NME2 or NME3 or NME4 or NME5 or NME7 or NME6 or NME1 or NME2
   Evidence: PMID 132087

41. HMR_4637, EC 2.7.4.12, 2.7.4.9
   ADP + dTDP <-> ATP + dTMP  (cytosol)
   Genes: DTYMK
   Evidence: PMID 8845311

42. HMR_4056, EC 3.1.3.5, 3.1.3.35
   dTMP + H2O -> Pi + thymidine  (cytosol)
   Genes: NT5C2 or NT5C3A or NT5C or NT5E or NT5C3B or RBAK or NT5M
   Evidence: PMID 14235544, 15262124, 15990964

43. HMR_4485, EC 2.4.2.1, 2.4.2.4
   2-deoxy-D-ribose-1-phosphate + thymine <-> Pi + thymidine  (cytosol)
   Genes: TYMP or PNP
   Evidence: PMID 15262124, 15990964

44. HMR_4644, EC 2.1.1.45
   5,10-methylene-THF + dUMP <-> dihydrofolate + dTMP  (cytosol)
   Genes: TYMS
   Evidence: PMID 15375535, 15992031, 34155, 3567221, 8621617

45. HMR_4006, EC 2.7.4.6
   ADP + UTP <-> ATP + UDP  (cytosol)
   Genes: NME1-NME2 or NME3 or NME4 or NME5 or NME7 or NME6 or NME1 or NME2
   Evidence: PMID 132087

46. HMR_4032, EC 6.3.4.2
   ATP + NH3 + UTP -> ADP + CTP + H+ + Pi  (cytosol)
   Genes: CTPS2 or CTPS1
   Evidence: PMID 10064135, 7695960, 8365402, 932036

47. HMR_4028, EC 2.7.4.6
   ADP + CTP <-> ATP + CDP  (cytosol)
   Genes: NME1-NME2 or NME3 or NME4 or NME5 or NME7 or NME6 or NME1 or NME2
   Evidence: PMID 132087

48. HMR_4194, EC 6.3.4.2
   ATP + glutamine + H2O + UTP -> ADP + CTP + glutamate + 2 H+ + Pi  (cytosol)
   Genes: CTPS2 or CTPS1
   Evidence: PMID 16820675, 932036

49. HMR_4211, EC 3.6.1.19
   H2O + UTP -> H+ + PPi + UMP  (extracellular)
   Genes: ITPA
   Evidence: PMID 15652174, 16752921, 17095758

50. HMR_4346, EC 3.5.2.2
   5,6-Dihydrouracil + H2O -> 3-ureidopropionate + H+  (cytosol)
   Genes: DPYSL2 or DPYSL3
   Evidence: PMID 2827580

51. HMR_4470, EC 1.3.1.2
   H+ + NADH + thymine -> dihydrothymine + NAD+  (cytosol)
   Genes: DPYD
   Evidence: PMID 1260500, 8615641

52. HMR_4471, EC 1.3.1.2
   H+ + NADH + thymine -> dihydrothymine + NAD+  (mitochondria)
   Genes: DPYD
   Evidence: PMID 1260500, 8615641

53. HMR_4472, EC 1.3.1.2
   H+ + NADPH + thymine -> dihydrothymine + NADP+  (cytosol)
   Genes: DPYD
   Evidence: PMID 15450176

54. HMR_4577, EC 2.4.2.10
   orotidine-5-phosphate + PPi <-> orotate + PRPP  (cytosol)
   Genes: UMPS
   Evidence: PMID 6338005

55. HMR_4575, EC 1.3.5.2, 1.3.1.14
   (S)-dihydroorotate [cytosol] + ubiquinone [mitochondria] <-> orotate [cytosol] + ubiquinol [mitochondria]
   Genes: DHODH
   Evidence: PMID 184741, 199900, 216313, 2540819, 3733756, 6186531, 7196415, 8925840, 9179295

56. HMR_4608, EC 3.5.2.3
   (S)-dihydroorotate + H2O <-> H+ + N-carbamoyl-L-aspartate  (cytosol)
   Genes: CAD
   Evidence: PMID 2903106, 4831620

57. HMR_6622, EC 1.17.4.1
   thioredoxin + UTP -> dUTP + H2O + oxidized thioredoxin  (nucleus)
   Genes: (TXN2 or TXN) and RRM2B and RRM1 and RRM2
   Evidence: PMID 6997299, 8483833

58. HMR_6624, EC 2.7.1.21
   deoxyuridine + dGTP -> dGDP + dUMP + H+  (mitochondria)
   Genes: TK2
   Evidence: PMID 11812127

59. HMR_8072
   2-deoxy-D-ribose-1-phosphate + H2O -> deoxyribose + Pi  (cytosol)

60. 2-Deoxyguanosine 5-Triphosphate Pyrophosphohydrolase, EC 3.6.1.19
   H2O + dGTP <-> H+ + PPi + dGMP  (extracellular)
   Genes: ITPA
   Evidence: PMID 15652174, 16752921, 17095758

61. DTTP Nucleotidohydrolase, EC 3.6.1.39
   H2O + dTTP <-> H+ + Pi + dTDP  (extracellular)
   Genes: ENTPD1
   Evidence: PMID 1320895, 6097526, 6297538

62. DTDP Diphosphohydrolase, EC 3.6.1.5
   H2O + dTDP <-> H+ + Pi + dTMP  (extracellular)
   Genes: ENTPD1
   Evidence: PMID 15652174, 16752921, 17095758

63. HMR_4642, EC 3.1.3.-
   dUMP + H2O -> deoxyuridine + Pi  (cytosol)
   Genes: NT5C or NT5M

64. HMR_6623, EC 2.7.1.21
   deoxyuridine + dGTP -> dGDP + dUMP + H+  (cytosol)
   Genes: TK1
   Evidence: PMID 11812127

Subsystem: Pyrimidine metabolism